One subsystem of EC_HMR_wBiomass (SysBioChalmers/EnzymeConstrained_humanModels), a genome-scale metabolic model of Homo sapiens: 8 reactions.
The model file names no subsystems; reactions are grouped by the subsystem or pathway that their identifiers have in BiGG, VMH, KEGG or MetaCyc, so a group may be only a fragment of its pathway.

1. HMR_5381
   PAPS + thioredoxin => oxidized thioredoxin + PAP + sulfite  (cytosol)

2. HMR_8062
   dehydroalanine + H+ + NADPH + PAPS => L-cysteate + NADP+ + PAP  (cytosol)

3. L-Cysteine:NAD+ Oxidoreductase;
   cystine + H+ + NADH => 2 cysteine + NAD+  (cytosol)

4. HMR_8685
   3-mercaptolactate + cysteine + NAD+ => 3-mercaptolactate-cysteine-disulfide + H+ + NADH  (cytosol)

5. (reversible)
   2 cysteine + NAD+ => cystine + H+ + NADH  (cytosol)

6. HMR_8682
   cystine + 2 GSH => 2 cysteine + GSSG  (cytosol)

7. (reversible)
   2 cysteine + GSSG => cystine + 2 GSH  (cytosol)

8. HMR_8683
   cystine + H2O => NH3 + pyruvate + thiocysteine  (cytosol)

Subsystem: Cysteine and methionine metabolism